Pyruvate metabolism in Sarcina nov ERR1204026
Subsystem of AGORA2 Sarcina nov ERR1204026, a genome-scale metabolic model of Sarcina nov ERR1204026, version 2.01. It holds 20 reactions and 20 genes.

1. aldehyde dehydrogenase (aminoacetaldehyde, nad[c]), EC 1.2.1.3
   Aminoacetaldehyde + H2O + NAD+ ⇌ Glycine + 2 H+ + NADH  (cytosol)
   Genes: ERR1204026.contigs.RAST.CDS.892

2. acetaldehyde dehydrogenase (acetylating), EC 1.2.1.10
   Acetaldehyde + CoA + NAD+ ⇌ Acetyl-CoA + H+ + NADH  (cytosol)
   Genes: ERR1204026.contigs.RAST.CDS.757 or ERR1204026.contigs.RAST.CDS.2388

3. Acetyl-CoA:carbon-dioxide ligase (ADP-forming), EC 6.4.1.2
   Acetyl-CoA + Carboxybiotin-carboxyl-carrier protein → Holocarboxylase (biotin covalent bound to Lys residue of apoC) + Malonyl-CoA  (cytosol)
   Genes: ERR1204026.contigs.RAST.CDS.2770 and ERR1204026.contigs.RAST.CDS.2771

4. Pyruvate-flavodoxin oxidoreductase (EC 1.2.7.-), EC 1.2.7.1
   Acetyl-CoA + CO2 + Reduced ferredoxin ⇌ CoA + Oxidized ferredoxin + H+ + Pyruvate  (cytosol)
   Genes: ERR1204026.contigs.RAST.CDS.1659

5. D-Lactate Dehydrogenase, EC 1.1.1.28
   D-lactate + NAD+ ⇌ H+ + NADH + Pyruvate  (cytosol)
   Genes: ERR1204026.contigs.RAST.CDS.612

6. pyruvate formate lyase, EC 2.3.1.54
   CoA + Pyruvate → Acetyl-CoA + Formate  (cytosol)
   Genes: ERR1204026.contigs.RAST.CDS.2794 or ERR1204026.contigs.RAST.CDS.2796

7. phosphotransacetylase, EC 2.3.1.8
   Acetyl-CoA + phosphate ⇌ Acetyl phosphate + CoA  (cytosol)
   Genes: ERR1204026.contigs.RAST.CDS.1993

8. acetate kinase, EC 2.7.2.1
   Acetate + ATP ⇌ Acetyl phosphate + ADP  (cytosol)
   Genes: ERR1204026.contigs.RAST.CDS.1994 or ERR1204026.contigs.RAST.CDS.464

9. acylphosphatase (2), EC 3.6.1.7
   Acetyl phosphate + H2O → Acetate + H+ + phosphate  (cytosol)
   Genes: ERR1204026.contigs.RAST.CDS.1750

10. alcohol dehydrogenase (glycerol), EC 1.1.1.1
   D-Glyceraldehyde + H+ + NADH ⇌ Glycerol + NAD+  (cytosol)
   Genes: ERR1204026.contigs.RAST.CDS.284 or ERR1204026.contigs.RAST.CDS.757

11. alcohol dehydrogenase (butanol), EC 1.1.1.-
   butanol + NAD+ ⇌ Butanal + H+ + NADH  (cytosol)
   Genes: unknown gene and ERR1204026.contigs.RAST.CDS.2346

12. L-Lactate dehydrogenase, irreversible
   2 Ferricytochrome c + L-lactate → 2 Ferrocytochrome C + 2 H+ + Pyruvate  (cytosol)
   Genes: ERR1204026.contigs.RAST.CDS.360

13. L-Lactate dehydrogenase (ubiquinone), EC 1.1.2.3
   L-lactate + Ubiquinone-8 → Pyruvate + Ubiquinol-8  (cytosol)
   Genes: ERR1204026.contigs.RAST.CDS.360

14. L-Lactate dehydrogenase (menaquinone), EC 1.1.2.3
   L-lactate + Menaquinone 8 → Menaquinol 8 + Pyruvate  (cytosol)
   Genes: ERR1204026.contigs.RAST.CDS.360

15. Methylglyoxal Synthase, EC 4.2.3.3
   Dihydroxyacetone phosphate → methylglyoxal + phosphate  (cytosol)
   Genes: ERR1204026.contigs.RAST.CDS.2701

16. Lactoylglutathione Lyase, EC 4.4.1.5
   Reduced glutathione + methylglyoxal → (R)-S-lactoylglutathionate(1-)  (cytosol)
   Genes: ERR1204026.contigs.RAST.CDS.286

17. Hydroxyacylglutathione Hydrolase, EC 3.1.2.6
   H2O + (R)-S-lactoylglutathionate(1-) → Reduced glutathione + H+ + D-lactate  (cytosol)
   Genes: ERR1204026.contigs.RAST.CDS.1787

18. D-Lactate dehydrogenase irreversible, EC 1.1.2.4, 1.1.2.5
   2 Ferricytochrome c + D-lactate → 2 Ferrocytochrome C + 2 H+ + Pyruvate  (cytosol)
   Genes: ERR1204026.contigs.RAST.CDS.612

19. D-lactate dehydrogenase, EC 1.1.2.4
   D-lactate + Ubiquinone-8 → Pyruvate + Ubiquinol-8  (cytosol)
   Genes: ERR1204026.contigs.RAST.CDS.612

20. phosphoenolpyruvate carboxylase, reversible, EC 4.1.1.31
   H+ + Oxaloacetate + phosphate ⇌ CO2 + H2O + Phosphoenolpyruvate  (cytosol)
   Genes: ERR1204026.contigs.RAST.CDS.2789

Genes: ERR1204026.contigs.RAST.CDS.892, ERR1204026.contigs.RAST.CDS.757, ERR1204026.contigs.RAST.CDS.2388, ERR1204026.contigs.RAST.CDS.2770, ERR1204026.contigs.RAST.CDS.2771, ERR1204026.contigs.RAST.CDS.1994, ERR1204026.contigs.RAST.CDS.464, ERR1204026.contigs.RAST.CDS.1750, ERR1204026.contigs.RAST.CDS.284, ERR1204026.contigs.RAST.CDS.2346, ERR1204026.contigs.RAST.CDS.612, ERR1204026.contigs.RAST.CDS.1787, ERR1204026.contigs.RAST.CDS.286, ERR1204026.contigs.RAST.CDS.360, ERR1204026.contigs.RAST.CDS.2701, ERR1204026.contigs.RAST.CDS.2794, ERR1204026.contigs.RAST.CDS.2796, ERR1204026.contigs.RAST.CDS.1659, ERR1204026.contigs.RAST.CDS.2789, ERR1204026.contigs.RAST.CDS.1993